AGORA2 Enterococcus faecium 7330381 1: Pyrimidine synthesis
Organism: Enterococcus faecium 7330381 1
22 reactions and 16 genes.

1. Carbamoyl-Phosphate Synthase (Glutamine-Hydrolysing), EC 6.3.5.5
   2 ATP + L-glutamine + H2O + Bicarbonate => 2 ADP + Carbamoyl phosphate + L-glutamate + 2 H+ + phosphate  (cytosol)
   Genes: 1157419.3.1964_4.peg or 1157419.3.1965_1.peg
   Rhea 18636; KEGG R00575; MetaNetX MNXR96485

2. aspartate carbamoyltransferase, EC 2.1.3.2
   L-aspartate + Carbamoyl phosphate => N-Carbamoyl-L-aspartate + H+ + phosphate  (cytosol)
   Genes: 1157419.3.1962_5.peg
   Rhea 20016; KEGG R01397; MetaNetX MNXR96080

3. Dihydroorotase, EC 3.5.2.3
   (S)-dihydroorotate + H2O <=> N-Carbamoyl-L-aspartate + H+  (cytosol)
   Genes: 1157419.3.1963_6.peg
   Rhea 24299; KEGG R01993; MetaNetX MNXR97428

4. CTP Synthase (Glutamine), EC 6.3.4.2
   ATP + L-glutamine + H2O + UTP => ADP + CTP + L-glutamate + 2 H+ + phosphate  (cytosol)
   Genes: 1157419.3.1424_19.peg
   Rhea 26429; KEGG R00573; MetaNetX MNXR96945

5. Fumarate dependent DHORD, EC 1.3.98.1
   (S)-dihydroorotate + Fumarate => Orotate + Succinate  (cytosol)
   Genes: 1157419.3.2037_9.peg

6. Orotidine-5-phosphate pyrophosphate phosphoribosyltransferase, EC 2.4.2.10
   Orotate + 5-Phospho-alpha-D-ribose 1-diphosphate => Orotidine 5-phosphate + Diphosphate  (cytosol)
   Genes: 1157419.3.1969_13.peg
   MetaNetX MNXR69599

7. Orotidine-5-Phosphate Decarboxylase, EC 4.1.1.23
   H+ + Orotidine 5-phosphate => CO2 + UMP  (cytosol)
   Genes: 1157419.3.1968_14.peg
   Rhea 11599; KEGG R00965; MetaNetX MNXR102190

8. Uridine Kinase (ATP:Uridine), EC 2.7.1.213, 2.7.1.48
   ATP + Uridine => ADP + H+ + UMP  (cytosol)
   Genes: SE5_RS05455
   KEGG R00964; MetaNetX MNXR105162

9. cytidine kinase (dCTP:Cytidine), EC 2.7.1.48
   Cytidine + dCTP => CMP + dCDP + H+  (cytosol)
   Genes: SE5_RS05455
   MetaNetX MNXR73903

10. cytidine kinase (dUTP:Cytidine), EC 2.7.1.48
   Cytidine + dUTP => CMP + dUDP + H+  (cytosol)
   Genes: SE5_RS05455
   MetaNetX MNXR73904

11. cytidine kinase (dATP:Cytidine), EC 2.7.1.48
   Cytidine + dATP => CMP + dADP + H+  (cytosol)
   Genes: SE5_RS05455
   MetaNetX MNXR59265

12. cytidine kinase (dGTP:Cytidine), EC 2.7.1.48
   Cytidine + dGTP => CMP + dGDP + H+  (cytosol)
   Genes: SE5_RS05455
   MetaNetX MNXR73843

13. cytidine kinase (dTTP:Cytidine), EC 2.7.1.48
   Cytidine + dTTP => CMP + dTDP + H+  (cytosol)
   Genes: SE5_RS05455
   MetaNetX MNXR73844

14. uridine kinase (GTP:Uridine), EC 2.7.1.48
   GTP + Uridine => GDP + H+ + UMP  (cytosol)
   Genes: SE5_RS05455
   KEGG R00968; MetaNetX MNXR105163

15. uridine kinase (ITP:Uridine), EC 2.7.1.48
   ITP(3-) + Uridine => H+ + IDP(3-) + UMP  (cytosol)
   Genes: SE5_RS05455
   KEGG R00970; MetaNetX MNXR105164

16. uridine kinase (UTP:Uridine), EC 2.7.1.48
   Uridine + UTP => H+ + UDP + UMP  (cytosol)
   Genes: SE5_RS05455
   MetaNetX MNXR73712

17. uridine kinase (dCTP:Uridine), EC 2.7.1.48
   dCTP + Uridine => dCDP + H+ + UMP  (cytosol)
   Genes: SE5_RS05455
   MetaNetX MNXR73895

18. uridine kinase (dUTP:Uridine), EC 2.7.1.48
   dUTP + Uridine => dUDP + H+ + UMP  (cytosol)
   Genes: SE5_RS05455
   MetaNetX MNXR73896

19. uridine kinase (dATP:Uridine), EC 2.7.1.48
   dATP + Uridine => dADP + H+ + UMP  (cytosol)
   Genes: SE5_RS05455
   MetaNetX MNXR59266

20. uridine kinase (dGTP:Uridine), EC 2.7.1.48
   dGTP + Uridine => dGDP + H+ + UMP  (cytosol)
   Genes: SE5_RS05455
   MetaNetX MNXR73814

21. uridine kinase (dTTP:Uridine), EC 2.7.1.48
   dTTP + Uridine => dTDP + H+ + UMP  (cytosol)
   Genes: SE5_RS05455
   MetaNetX MNXR73845

22. yUMP synthetase, EC 4.2.1.70
   alpha-D-Ribose 5-phosphate + uracil <=> H2O + Pseudouridine 5-phosphate  (cytosol)
   Genes: (SE5_RS14300 and (SE5_RS05855 or SE5_RS05075)) or (SE5_RS11570 and SE5_RS12785 and unknown gene and (SE5_RS09015 or SE5_RS05445) and unknown genes
   MetaNetX MNXR70083

Genes: 1157419.3.1962_5.peg, 1157419.3.1964_4.peg, 1157419.3.1965_1.peg, 1157419.3.1424_19.peg, 1157419.3.2037_9.peg, 1157419.3.1963_6.peg, 1157419.3.1968_14.peg, 1157419.3.1969_13.peg, SE5_RS05455, SE5_RS14300, SE5_RS05855, SE5_RS05075, SE5_RS11570, SE5_RS12785, SE5_RS09015, SE5_RS05445